A KEGG organism pathway
Organism: Picosynechococcus sp. PCC 11901 (Prokaryotes > Bacteria > Cyanobacteriota > Picosynechococcus)
Genes are placed on KEGG's reference pathway by orthology. The organism may not use every step.
Only part of this genome's gene assignments is listed here.

[Genes]
  FEK30_09155: DNA-directed RNA polymerase subunit alpha [K03040; EC 2.7.7.6]
  rpoB (FEK30_14510): DNA-directed RNA polymerase subunit beta [K03043; EC 2.7.7.6]

Name of this pathway: RNA polymerase - Picosynechococcus sp. PCC 11901
KEGG pathway pip03020
Class: Genetic Information Processing > Transcription
